# Cardiolipin Biosynthesis CL(16:1(9Z)/18:2(9Z,12Z)/20:4(5Z,8Z,11Z,14Z)/22:0) (SMP0098951, PW099974)

Organism: Drosophila melanogaster
Category: Metabolite Pathway / Metabolic

## Summary
Cardiolipin (CL) is an important component of the inner mitochondrial membrane where it constitutes about 20% of the total lipid composition. It is essential for the optimal function of numerous enzymes that are involved in mitochondrial energy metabolism (Wikipedia). Cardiolipin biosynthesis occurs mainly in the mitochondria, but there also exists an alternative synthesis route for CDP-diacylglycerol that takes place in the endoplasmic reticulum. This second route may supplement this pathway. All membrane-localized enzymes are coloured dark green in the image. First, dihydroxyacetone phosphate (or glycerone phosphate) from glycolysis is used by the cytosolic enzyme glycerol-3-phosphate dehydrogenase [NAD(+)] to synthesize sn-glycerol 3-phosphate. Second, the mitochondrial outer membrane enzyme glycerol-3-phosphate acyltransferase esterifies an acyl-group to the sn-1 position of sn-glycerol 3-phosphate to form 1-acyl-sn-glycerol 3-phosphate (lysophosphatidic acid or LPA). Third, the enzyme 1-acyl-sn-glycerol-3-phosphate acyltransferase converts LPA into phosphatidic acid (PA or 1,2-diacyl-sn-glycerol 3-phosphate) by esterifying an acyl-group to the sn-2 position of the glycerol backbone. PA is then transferred to the inner mitochondrial membrane to continue cardiolipin synthesis. Fourth, magnesium-dependent phosphatidate cytidylyltransferase catalyzes the conversion of PA into CDP-diacylglycerol. Fifth, CDP-diacylglycerol--glycerol-3-phosphate 3-phosphatidyltransferase synthesizes phosphatidylglycerophosphate (PGP). Sixth, phosphatidylglycerophosphatase and protein-tyrosine phosphatase dephosphorylates PGP to form phosphatidylglycerol (PG). Last, cardiolipin synthase catalyzes the synthesis of cardiolipin by transferring a phosphatidyl group from a second CDP-diacylglycerol to PG. It requires a divalent metal cation cofactor.

## Reactions
1. NADH + Dihydroxyacetone phosphate + Hydrogen Ion => NAD + Glycerol 3-phosphate; enzyme: Glycerol-3-phosphate dehydrogenase [NAD(+)], cytoplasmic (Gpdh)
2. Palmitoleyl-CoA + Glycerol 3-phosphate => Coenzyme A + LPA(16:1(9Z)/0:0); enzyme: BcDNA.GH07066 (mino)
3. Linoleoyl-CoA + LPA(16:1(9Z)/0:0) => Coenzyme A + PA(16:1(9Z)/18:2(9Z,12Z)); enzyme: 1-acyl-sn-glycerol-3-phosphate acyltransferase (Agpat1)
4. Transport: PA(16:1(9Z)/18:2(9Z,12Z)) [Mitochondrial Outer Membrane] => PA(16:1(9Z)/18:2(9Z,12Z)) [Mitochondrial Inner Membrane]
5. PA(16:1(9Z)/18:2(9Z,12Z)) + Cytidine triphosphate => Pyrophosphate + CDP-DG(16:1(9Z)/18:2(9Z,12Z)); enzyme: Phosphatidate cytidylyltransferase (CdsA-RA); EC 2.7.7.41
6. CDP-DG(16:1(9Z)/18:2(9Z,12Z)) + Glycerol 3-phosphate => Cytidine monophosphate + PGP(16:1(9Z)/18:2(9Z,12Z)); enzyme: CDP-diacylglycerol--glycerol-3-phosphate 3-phosphatidyltransferase (PL D); EC 2.7.8.5
7. Water + PGP(16:1(9Z)/18:2(9Z,12Z)) => PG(16:1(9Z)/18:2(9Z,12Z)) + Phosphate; enzyme: Phosphatidylglycerophosphatase and protein-tyrosine phosphatase 1 (PTPMT1)
8. CDP-DG(20:4(5Z,8Z,11Z,14Z)/22:0) + PG(16:1(9Z)/18:2(9Z,12Z)) => Cytidine monophosphate + CL(16:1(9Z)/18:2(9Z,12Z)/20:4(5Z,8Z,11Z,14Z)/22:0); enzyme: Probable cardiolipin synthase (CMP-forming) (CLS)

## Linked pathways
Glycolysis via Dihydroxyacetone phosphate

## Proteins
Phosphatidate cytidylyltransferase (CdsA-RA, B6IDT4); BcDNA.GH07066 (mino, Q9Y137); 1-acyl-sn-glycerol-3-phosphate acyltransferase (Agpat1, Q9VYJ4); Glycerol-3-phosphate dehydrogenase [NAD(+)], cytoplasmic (Gpdh, Q9VML0); CDP-diacylglycerol--glycerol-3-phosphate 3-phosphatidyltransferase (PL D, Q9VE36); Phosphatidylglycerophosphatase and protein-tyrosine phosphatase 1 (PTPMT1, Q9VCI6); Probable cardiolipin synthase (CMP-forming) (CLS, Q9VBN4)

## Metabolites
CDP-DG(16:1(9Z)/18:2(9Z,12Z)); CDP-DG(20:4(5Z,8Z,11Z,14Z)/22:0); CL(16:1(9Z)/18:2(9Z,12Z)/20:4(5Z,8Z,11Z,14Z)/22:0); Coenzyme A; Cytidine monophosphate; Cytidine triphosphate; Dihydroxyacetone phosphate; Glycerol 3-phosphate; Hydrogen Ion; LPA(16:1(9Z)/0:0); Linoleoyl-CoA; NAD; NADH; PA(16:1(9Z)/18:2(9Z,12Z)); PG(16:1(9Z)/18:2(9Z,12Z)); PGP(16:1(9Z)/18:2(9Z,12Z)); Palmitoleyl-CoA; Phosphate; Pyrophosphate; Water

## References
PMID 21676256, PMID 22409430, PMID 21985965, PMID 10731132, PMID 12537568, PMID 12537572